Rubisco shunt in Isoalcanivorax pacificus
Subsystem of Alcanivorax-pacificus (paromita98/RECONSTRUCTION-OF-GENOME-SCALE-METABOLIC-MODEL), a genome-scale metabolic model of Isoalcanivorax pacificus. It holds 25 reactions and 7 genes.

- 2-Phospho-D-glycerate <-> H2O + Phosphoenolpyruvate in the cytosol. 2-phospho-D-glycerate hydro-lyase (phosphoenolpyruvate-forming) (EC 4.2.1.11), encoded by NZ_CP004387_1_2719934_2718657.
- H+ + ADP + Phosphoenolpyruvate -> Pyruvate + ATP in the cytosol. ATP:pyruvate 2-O-phosphotransferase (EC 2.7.1.40), encoded by NZ_CP004387_1_3834205_3835647.
- H+ + Phosphoenolpyruvate + GDP -> Pyruvate + GTP in the cytosol. GTP:pyruvate 2-O-phosphotransferase (EC 2.7.1.40), encoded by NZ_CP004387_1_3834205_3835647.
- H+ + Phosphoenolpyruvate + CDP -> Pyruvate + CTP in the cytosol. CTP:pyruvate 2-O-phosphotransferase (EC 2.7.1.40), encoded by NZ_CP004387_1_3834205_3835647.
- H+ + UDP + Phosphoenolpyruvate -> Pyruvate + UTP in the cytosol. UTP:pyruvate 2-O-phosphotransferase (EC 2.7.1.40), encoded by NZ_CP004387_1_3834205_3835647.
- H+ + Phosphoenolpyruvate + IDP -> Pyruvate + ITP in the cytosol. ITP:pyruvate 2-O-phosphotransferase (EC 2.7.1.40), encoded by NZ_CP004387_1_3834205_3835647.
- H+ + Phosphoenolpyruvate + dADP -> Pyruvate + dATP in the cytosol. dATP:pyruvate 2-O-phosphotransferase (EC 2.7.1.40), encoded by NZ_CP004387_1_3834205_3835647.
- H+ + Phosphoenolpyruvate + dGDP -> Pyruvate + dGTP in the cytosol. dGTP:pyruvate 2-O-phosphotransferase (EC 2.7.1.40), encoded by NZ_CP004387_1_3834205_3835647.
- H+ + Phosphoenolpyruvate + NDP -> Pyruvate + NTP in the cytosol. NTP:pyruvate O2-phosphotransferase (EC 2.7.1.40), encoded by NZ_CP004387_1_3834205_3835647.
- 2-Phospho-D-glycerate <-> 3-Phosphoglycerate in the cytosol. 2-Phospho-D-glycerate 2,3-phosphomutase (EC 5.4.2.11, 3.1.3.13), encoded by NZ_CP004387_1_2409126_2409860.
- 3-Phospho-D-erythronate <-> H2O + Phosphoenol-4-deoxy-3-tetrulosonate in the cytosol. 3-Phospho-D-erythronate hydro-lyase (EC 4.2.1.11), encoded by NZ_CP004387_1_2719934_2718657.
- L-ribulose-5-phosphate <-> L-Xylulose 5-phosphate in the cytosol. Ribulose Phosphate 3 Epimerase (EC 5.1.3.1), encoded by NZ_CP004387_1_3340496_3339825.
- ribose-5-phosphate <-> D-Ribulose5-phosphate in the cytosol. D-ribose-5-phosphate aldose-ketose-isomerase (EC 5.3.1.6), encoded by NZ_CP004387_1_192846_192196.
- D-Ribulose5-phosphate <-> D-Xylulose5-phosphate in the cytosol. D-Ribulose-5-phosphate 3-epimerase (EC 5.1.3.1), encoded by NZ_CP004387_1_3340496_3339825.
- D-fructose-6-phosphate + Glyceraldehyde3-phosphate <-> D-Xylulose5-phosphate + D-Erythrose4-phosphate in the cytosol. D-Fructose 6-phosphate:D-glyceraldehyde-3-phosphate glycolaldehyde transferase (EC 2.2.1.1), encoded by NZ_CP004387_1_176378_178381.
- Glyceraldehyde3-phosphate + Sedoheptulose7-phosphate <-> ribose-5-phosphate + D-Xylulose5-phosphate in the cytosol. Sedoheptulose-7-phosphate:D-glyceraldehyde-3-phosphate glycolaldehyde transferase (EC 2.2.1.1), encoded by NZ_CP004387_1_176378_178381.
- ribose-5-phosphate + Aminofructose 6-phosphate <-> Sedoheptulose7-phosphate + Iminoerythrose 4-phosphate in the cytosol. sedoheptulose-7-phosphate:D-glyceraldehyde-3-phosphate glycolaldehydetransferase (EC 2.2.1.1), encoded by NZ_CP004387_1_176378_178381.
- Glyceraldehyde3-phosphate + Sedoheptulose7-phosphate <-> D-fructose-6-phosphate + D-Erythrose4-phosphate in the cytosol. sedoheptulose-7-phosphate:D-glyceraldehyde-3-phosphate glyceronetransferase (EC 2.2.1.2), encoded by NZ_CP004387_1_1761824_1760889.
- Glyceraldehyde3-phosphate + 6-O-phosphonato-beta-D-fructofuranose <-> D-Xylulose5-phosphate + D-Erythrose4-phosphate in the cytosol. beta-D-Fructose 6-phosphate:D-glyceraldehyde-3-phosphate glycolaldehyde transferase (EC 2.2.1.1), encoded by NZ_CP004387_1_176378_178381.
- TPP + D-Xylulose5-phosphate <-> Glyceraldehyde3-phosphate + 2-(1,2-Dihydroxyethyl)-TPP in the cytosol. D-xylulose-5-phosphate:thiamin diphosphate glycolaldehydetransferase (EC 2.2.1.1), encoded by NZ_CP004387_1_176378_178381.
- Glyceraldehyde3-phosphate + Sedoheptulose7-phosphate <-> D-Xylulose5-phosphate + alpha-D-Ribose 5-phosphate in the cytosol. Sedoheptulose-7-phosphate:D-glyceraldehyde-3-phosphate glycolaldehyde transferase (EC 2.2.1.1), encoded by NZ_CP004387_1_176378_178381.
- alpha-D-Ribose 5-phosphate <-> D-Ribulose5-phosphate in the cytosol. D-ribose-5-phosphate aldose-ketose-isomerase (EC 5.3.1.6), encoded by NZ_CP004387_1_192846_192196.
- Aminofructose 6-phosphate + alpha-D-Ribose 5-phosphate <-> Sedoheptulose7-phosphate + Iminoerythrose 4-phosphate in the cytosol. sedoheptulose-7-phosphate:D-glyceraldehyde-3-phosphate glycolaldehydetransferase (EC 2.2.1.1), encoded by NZ_CP004387_1_176378_178381.
- TPP + Sedoheptulose7-phosphate <-> ribose-5-phosphate + 2-(1,2-Dihydroxyethyl)-TPP in the cytosol. D-Sedoheptulose-7-phosphate:thiamin diphosphate glycolaldehydetransferase (EC 2.2.1.1), encoded by NZ_CP004387_1_176378_178381.
- TPP + Sedoheptulose7-phosphate <-> 2-(1,2-Dihydroxyethyl)-TPP + alpha-D-Ribose 5-phosphate in the cytosol. D-Sedoheptulose-7-phosphate:thiamin diphosphate glycolaldehydetransferase (EC 2.2.1.1), encoded by NZ_CP004387_1_176378_178381.